One subsystem of Clostridium_innocuum_HFG2 (aitorres2/Analysis-of-Metabolic-Interactions-in-a-Synthetic-Consortium-Including-Butyrogenic-Gut-Microbes), a genome-scale metabolic model of [Clostridium] innocuum: 4 reactions and 1 gene.

- H2O + O2 + Tyramine -> H2O2 + NH3 + 4-Hydroxyphenylacetaldehyde in the cytosol. Tyramine:oxygen oxidoreductase(deaminating)(flavin-containing) (EC 1.4.3.4, 1.4.3.9), encoded by contig_54_19085_18015.
- H2O + O2 + Aminoacetone -> H2O2 + NH3 + 2-Oxopropanal in the cytosol. Aminoacetone:oxygen oxidoreductase(deaminating)(flavin-containing) (EC 1.4.3.4, 1.4.3.9), encoded by contig_54_19085_18015.
- H2O + O2 + Phenethylamine -> H2O2 + NH3 + alpha-Tolualdehyde in the cytosol. Phenethylamine:oxygen oxidoreductase (deaminating) (EC 1.4.3.4, 1.4.3.9), encoded by contig_54_19085_18015.
- H2O + O2 + Dopamine -> H2O2 + NH3 + Protocatechuatealdehyde in the cytosol. 4-(2-Aminoethyl)-1,2-benzenediol:oxygen oxidoreductase(deaminating)(flavin-containing) (EC 1.4.3.4, 1.4.3.9), encoded by contig_54_19085_18015.

Subsystem: L-threonine degradation III (to methylglyoxal)